Citrate cycle (TCA cycle) - Rickettsia rickettsii Morgan
KEGG pathway rrm00020
Organism: Rickettsia rickettsii Morgan (Prokaryotes > Bacteria > Alphaproteobacteria > Rickettsia)
The steps and any description are KEGG's general ones. This genome's genes are matched to them by orthology.
Class: Metabolism > Carbohydrate metabolism

The citrate cycle (TCA cycle, Krebs cycle) is an important aerobic pathway for the final steps of the oxidation of carbohydrates and fatty acids. The cycle starts with acetyl-CoA, the activated form of acetate, derived from glycolysis and pyruvate oxidation for carbohydrates and from beta oxidation of fatty acids. The two-carbon acetyl group in acetyl-CoA is transferred to the four-carbon compound of oxaloacetate to form the six-carbon compound of citrate. In a series of reactions two carbons in citrate are oxidized to CO2 and the reaction pathway supplies NADH for use in the oxidative phosphorylation and other metabolic processes. The pathway also supplies important precursor metabolites including 2-oxoglutarate. At the end of the cycle the remaining four-carbon part is transformed back to oxaloacetate. According to the genome sequence data, many organisms seem to lack genes for the full cycle, but contain genes for specific segments.

Citrate cycle (TCA cycle, Krebs cycle) (module M00009, complete in this genome)
1) Acetyl-CoA + Oxaloacetate <=> Citrate. Citrate + CoA <=> Acetyl-CoA + H2O + Oxaloacetate (R00351, EC 2.3.3.1). Catalysed by citrate synthase: gltA (RRM_06730).
2) Citrate <=> Isocitrate. Citrate <=> cis-Aconitate + H2O (R01325, EC 4.2.1.3). Catalysed by aconitate hydratase: RRM_06305. Then: Isocitrate <=> cis-Aconitate + H2O (R01900, EC 4.2.1.3). Catalysed by aconitate hydratase: RRM_06305. Alternatively: Citrate <=> Isocitrate (R01324, EC 4.2.1.3). Catalysed by aconitate hydratase: RRM_06305.
3) Isocitrate => 2-Oxoglutarate. Isocitrate + NADP+ <=> Oxalosuccinate + NADPH + H+ (R01899, EC 1.1.1.42). Catalysed by isocitrate dehydrogenase: RRM_01950. Then: Oxalosuccinate <=> 2-Oxoglutarate + CO2 (R00268, EC 1.1.1.42). Catalysed by isocitrate dehydrogenase: RRM_01950. Alternatively: Isocitrate + NADP+ <=> 2-Oxoglutarate + CO2 + NADPH + H+ (R00267, EC 1.1.1.42). Catalysed by isocitrate dehydrogenase: RRM_01950.
4) 2-Oxoglutarate + Enzyme N6-(lipoyl)lysine => [Dihydrolipoyllysine-residue succinyltransferase] S-succinyldihydrolipoyllysine. 2-Oxoglutarate + Thiamin diphosphate <=> 3-Carboxy-1-hydroxypropyl-ThPP + CO2 (R00621, EC 1.2.4.2). Catalysed by 2-oxoglutarate dehydrogenase E1 component: RRM_01290. Then: 3-Carboxy-1-hydroxypropyl-ThPP + Enzyme N6-(lipoyl)lysine <=> [Dihydrolipoyllysine-residue succinyltransferase] S-succinyldihydrolipoyllysine + Thiamin diphosphate (R03316, EC 1.2.4.2). Catalysed by 2-oxoglutarate dehydrogenase E1 component: RRM_01290. Alternatively: 2-Oxoglutarate + Enzyme N6-(lipoyl)lysine <=> [Dihydrolipoyllysine-residue succinyltransferase] S-succinyldihydrolipoyllysine + CO2 (R01700, EC 1.2.4.2). Catalysed by 2-oxoglutarate dehydrogenase E1 component: RRM_01290.
5) [Dihydrolipoyllysine-residue succinyltransferase] S-succinyldihydrolipoyllysine <=> Succinyl-CoA + Enzyme N6-(dihydrolipoyl)lysine. Succinyl-CoA + Enzyme N6-(dihydrolipoyl)lysine <=> CoA + [Dihydrolipoyllysine-residue succinyltransferase] S-succinyldihydrolipoyllysine (R02570, EC 2.3.1.61). Catalysed by 2-oxoglutarate dehydrogenase E2 component (dihydrolipoamide succinyltransferase): RRM_01280.
6) Enzyme N6-(dihydrolipoyl)lysine <=> Enzyme N6-(lipoyl)lysine. Enzyme N6-(dihydrolipoyl)lysine + NAD+ <=> Enzyme N6-(lipoyl)lysine + NADH + H+ (R07618, EC 1.8.1.4). Catalysed by dihydrolipoyl dehydrogenase: RRM_06335, RRM_04105.
7) Succinyl-CoA <=> Succinate. ATP + Succinate + CoA <=> ADP + Orthophosphate + Succinyl-CoA (R00405, EC 6.2.1.5). Catalysed by succinyl-CoA synthetase alpha subunit: RRM_03215; succinyl-CoA synthetase beta subunit: sucC (RRM_03220).
8) Succinate <=> Fumarate. Quinone + Succinate <=> Hydroquinone + Fumarate (R02164, EC 1.3.5.1). Catalysed by succinate dehydrogenase flavoprotein subunit: RRM_00965; succinate dehydrogenase iron-sulfur subunit: sdhB (RRM_00445); succinate dehydrogenase cytochrome b subunit: RRM_00950; succinate dehydrogenase membrane anchor subunit: RRM_00960.
9) Fumarate <=> (S)-Malate. (S)-Malate <=> Fumarate + H2O (R01082, EC 4.2.1.2). Catalysed by fumarate hydratase, class II: fumC (RRM_05275).
10) (S)-Malate <=> Oxaloacetate. (S)-Malate + NAD+ <=> Oxaloacetate + NADH + H+ (R00342, EC 1.1.1.37). Catalysed by malate dehydrogenase: RRM_02805.

Pyruvate oxidation, pyruvate => acetyl-CoA (module M00307, complete in this genome)
1) Pyruvate + Thiamin diphosphate => 2-(alpha-Hydroxyethyl)thiamine diphosphate. Pyruvate + Thiamin diphosphate <=> 2-(alpha-Hydroxyethyl)thiamine diphosphate + CO2 (R00014, EC 1.2.4.1). Catalysed by pyruvate dehydrogenase E1 component subunit alpha: RRM_01915; pyruvate dehydrogenase E1 component subunit beta: RRM_01920.
2) 2-(alpha-Hydroxyethyl)thiamine diphosphate + Enzyme N6-(lipoyl)lysine <=> [Dihydrolipoyllysine-residue acetyltransferase] S-acetyldihydrolipoyllysine + Thiamin diphosphate (R03270, EC 1.2.4.1). Catalysed by pyruvate dehydrogenase E1 component subunit alpha: RRM_01915; pyruvate dehydrogenase E1 component subunit beta: RRM_01920.
3) [Dihydrolipoyllysine-residue acetyltransferase] S-acetyldihydrolipoyllysine <=> Acetyl-CoA + Enzyme N6-(dihydrolipoyl)lysine. Acetyl-CoA + Enzyme N6-(dihydrolipoyl)lysine <=> CoA + [Dihydrolipoyllysine-residue acetyltransferase] S-acetyldihydrolipoyllysine (R02569, EC 2.3.1.12). Catalysed by pyruvate dehydrogenase E2 component (dihydrolipoyllysine-residue acetyltransferase): RRM_03705.
* Alternative to steps 1-3: Pyruvate => Acetyl-CoA. Pyruvate + CoA + NAD+ <=> Acetyl-CoA + CO2 + NADH + H+ (R00209, EC 1.2.1.104). Catalysed by pyruvate dehydrogenase E1 component subunit alpha: RRM_01915; pyruvate dehydrogenase E1 component subunit beta: RRM_01920; dihydrolipoyl dehydrogenase: RRM_06335, RRM_04105; pyruvate dehydrogenase E2 component (dihydrolipoyllysine-residue acetyltransferase): RRM_03705.
4) Enzyme N6-(dihydrolipoyl)lysine <=> Enzyme N6-(lipoyl)lysine. Reaction R07618 (RRM_06335, RRM_04105), as in step 6 of module M00009.

Compounds on the reference map, across all species
Pyruvate; Acetyl-CoA; 2-Oxoglutarate; Oxaloacetate; Succinate; Thiamin diphosphate; Phosphoenolpyruvate; Succinyl-CoA; Fumarate; (S)-Malate; Citrate; Isocitrate; cis-Aconitate; 2-(alpha-Hydroxyethyl)thiamine diphosphate; Oxalosuccinate; 3-Carboxy-1-hydroxypropyl-ThPP; Enzyme N6-(lipoyl)lysine; Enzyme N6-(dihydrolipoyl)lysine; [Dihydrolipoyllysine-residue succinyltransferase] S-succinyldihydrolipoyllysine; [Dihydrolipoyllysine-residue acetyltransferase] S-acetyldihydrolipoyllysine

Modules complete in this genome
* Citrate cycle, first carbon oxidation, oxaloacetate => 2-oxoglutarate (M00010)
* Citrate cycle, second carbon oxidation, 2-oxoglutarate => oxaloacetate (M00011)
* Citrate cycle (TCA cycle, Krebs cycle) (M00009)
* Pyruvate oxidation, pyruvate => acetyl-CoA (M00307)

Related pathways
* Glycolysis / Gluconeogenesis; Fatty acid biosynthesis; Oxidative phosphorylation; Arginine biosynthesis; Alanine, aspartate and glutamate metabolism; Valine, leucine and isoleucine degradation; Tyrosine metabolism; D-Amino acid metabolism; Glyoxylate and dicarboxylate metabolism
